Cofactor and Prosthetic Group Biosynthesis in Cereibacter sphaeroides ATCC 17029
Subsystem of Rhodobacter sphaeroides ATCC 17029 (jmcamza/biotech-strains-gems), a genome-scale metabolic model of Cereibacter sphaeroides ATCC 17029. It holds 131 reactions and 108 genes.
The model file names no subsystems; reactions are grouped by the subsystem or pathway that their identifiers have in BiGG, VMH, KEGG or MetaCyc, so a group may be only a fragment of its pathway.

reaction | equation | compartment | EC | gene rule | PMID
ADCS: 4-amino-4-deoxychorismate synthase | Chorismate + L-Glutamine → 4-amino-4-deoxychorismate + L-Glutamate | cytosol | 2.6.1.85 | WP_011841694.1 | -
ADCL: 4-aminobenzoate synthase | 4-amino-4-deoxychorismate → 4-Aminobenzoate + H+ + Pyruvate | cytosol | 4.1.3.38 | WP_011840818.1 or WP_011841694.1 | -
DHPS2: Dihydropteroate synthase | 4-Aminobenzoate + 6-hydroxymethyl-dihydropterin pyrophosphate → Dihydropteroate + Diphosphate | cytosol | 2.5.1.15 | WP_011840402.1 | -
DHFS: Dihydrofolate synthase | ATP + Dihydropteroate + L-Glutamate → ADP + 7,8-Dihydrofolate + H+ + Phosphate | cytosol | 6.3.2.17 | WP_011840402.1 or WP_011841768.1 | -
DHFR: Dihydrofolate reductase | 7,8-Dihydrofolate + H+ + NADPH ⇌ NADP+ + 5,6,7,8-Tetrahydrofolate | cytosol | 1.5.1.3 | WP_002720553.1 | -
DXPS: 1-deoxy-D-xylulose 5-phosphate synthase | Glyceraldehyde 3-phosphate + H+ + Pyruvate → CO2 + 1-deoxy-D-xylulose 5-phosphate | cytosol | 2.2.1.7 | WP_011841895.1 | -
DXPRIi: 1-deoxy-D-xylulose reductoisomerase | 1-deoxy-D-xylulose 5-phosphate + H+ + NADPH → 2-C-methyl-D-erythritol 4-phosphate + NADP+ | cytosol | 1.1.1.267 | WP_011840973.1 | -
MEPCT: 2-C-methyl-D-erythritol 4-phosphate cytidylyltransferase | 2-C-methyl-D-erythritol 4-phosphate + CTP + H+ → 4-(cytidine 5'-diphospho)-2-C-methyl-D-erythritol + Diphosphate | cytosol | 2.7.7.60 | WP_011841027.1 | -
CDPMEK: 4-(cytidine 5'-diphospho)-2-C-methyl-D-erythritol kinase | 4-(cytidine 5'-diphospho)-2-C-methyl-D-erythritol + ATP → 2-phospho-4-(cytidine 5'-diphospho)-2-C-methyl-D-erythritol + ADP + H+ | cytosol | 2.7.1.148 | WP_011840347.1 | -
MECDPS: 2-C-methyl-D-erythritol 2,4-cyclodiphosphate synthase | 2-phospho-4-(cytidine 5'-diphospho)-2-C-methyl-D-erythritol → 2-C-methyl-D-erythritol 2,4-cyclodiphosphate + CMP | cytosol | 4.6.1.12 | WP_009562175.1 | -
MECDPDH2: 2C-methyl-D-erythritol 2,4 cyclodiphosphate dehydratase | 2-C-methyl-D-erythritol 2,4-cyclodiphosphate + NADH → 1-hydroxy-2-methyl-2-(E)-butenyl 4-diphosphate + H2O + NAD+ | cytosol | - | WP_002720141.1 | -
DMPPS: 1-hydroxy-2-methyl-2-(E)-butenyl 4-diphosphate reductase (dmpp) | H+ + 1-hydroxy-2-methyl-2-(E)-butenyl 4-diphosphate + NADH → Dimethylallyl diphosphate + H2O + NAD+ | cytosol | 1.17.1.2 | WP_009564251.1 or WP_011840305.1 | -
DMATT: Dimethylallyltranstransferase | Dimethylallyl diphosphate + Isopentenyl diphosphate → Geranyl diphosphate + Diphosphate | cytosol | 2.5.1.1 | WP_002720935.1 or WP_002721551.1 or WP_011841317.1 | -
GRTT: Geranyltranstransferase | Geranyl diphosphate + Isopentenyl diphosphate → Farnesyl diphosphate + Diphosphate | cytosol | 2.5.1.10 | WP_002720434.1 or WP_002720935.1 or WP_002721551.1 | -
HEMEOS: Heme O synthase | Farnesyl diphosphate + H2O + Protoheme → Heme O + Diphosphate | cytosol | 2.5.1.- | WP_002722694.1 | -
OCTDPS: Octaprenyl pyrophosphate synthase | Farnesyl diphosphate + 5 Isopentenyl diphosphate → All-trans-Octaprenyl diphosphate + 5 Diphosphate | cytosol | 2.5.1.90 | WP_002720935.1 | -
DHNAOT: 1,4-dihydroxy-2-naphthoate octaprenyltransferase | 1,4-Dihydroxy-2-naphthoate + All-trans-Octaprenyl diphosphate → 2-Demethylmenaquinone 8 + CO2 + H+ + Diphosphate | cytosol | - | - | -
AMMQT8_2: S-adenosylmethione:2-demethylmenaquinone methyltransferase | 2-Demethylmenaquinone 8 + S-Adenosyl-L-methionine → S-Adenosyl-L-homocysteine + H+ + Menaquinone 8 | cytosol | - | WP_002721909.1 | -
HBZOPT: Hydroxybenzoate octaprenyltransferase | 4-Hydroxybenzoate + All-trans-Octaprenyl diphosphate → 3-Octaprenyl-4-hydroxybenzoate + Diphosphate | cytosol | 2.5.1.39 | WP_011841812.1 | -
OPHBDC: Octaprenyl-hydroxybenzoate decarboxylase | 3-Octaprenyl-4-hydroxybenzoate + H+ → 2-Octaprenylphenol + CO2 | cytosol | 4.1.1.98 | WP_011841452.1 or WP_011841453.1 or (WP_011841452.1 and WP_011841453.1) | -
OPHHX: 2-Octaprenylphenol hydroxylase | 2-Octaprenylphenol + 0.5 O2 → 2-Octaprenyl-6-hydroxyphenol | cytosol | - | WP_011840108.1 | -
UDCPDPS: Undecaprenyl diphosphate synthase | Farnesyl diphosphate + 8 Isopentenyl diphosphate → 8 Diphosphate + Undecaprenyl diphosphate | cytosol | 2.5.1, 2.5.1.31, 2.5.1. | WP_002719857.1 | -
IPDDI: Isopentenyl-diphosphate D-isomerase | Isopentenyl diphosphate ⇌ Dimethylallyl diphosphate | cytosol | 5.3.3.2 | WP_011338119.1 | -
IPDPS: 1-hydroxy-2-methyl-2-(E)-butenyl 4-diphosphate reductase (ipdp) | H+ + 1-hydroxy-2-methyl-2-(E)-butenyl 4-diphosphate + NADH → H2O + Isopentenyl diphosphate + NAD+ | cytosol | 1.17.1.2 | WP_009564251.1 or WP_011840305.1 | -
PDX5PS: Pyridoxine 5'-phosphate synthase | 1-deoxy-D-xylulose 5-phosphate + NAD+ + O-Phospho-4-hydroxy-L-threonine → CO2 + H+ + 2 H2O + NADH + Pyridoxine 5'-phosphate + Phosphate | cytosol | - | WP_002722415.1 and WP_011841091.1 | -
PDX5POi: Pyridoxine 5'-phosphate oxidase | O2 + Pyridoxine 5'-phosphate → Hydrogen peroxide + Pyridoxal 5'-phosphate | cytosol | 1.4.3.5 | WP_011840749.1 | -
ALATA_D2: D-alanine transaminase | D-Alanine + Pyridoxal 5'-phosphate → Pyridoxamine 5'-phosphate + Pyruvate | cytosol | - | WP_011840167.1 or WP_011841699.1 or (WP_011840167.1 and WP_011841699.1) | -
HYPOE: Hypothetical enyme | H2O + Pyridoxamine 5'-phosphate → Phosphate + Pyridoxamine | cytosol | 3.1.3.74 | - | -
PYDAMK: Pyridoxamine kinase | ATP + Pyridoxamine → ADP + H+ + Pyridoxamine 5'-phosphate | cytosol | 2.7.1.35 | WP_011840439.1 | -
PYAM5PO: Pyridoxamine 5'-phosphate oxidase | H2O + O2 + Pyridoxamine 5'-phosphate → Hydrogen peroxide + Ammonium + Pyridoxal 5'-phosphate | cytosol | 1.4.3.5 | WP_011840749.1 | -
ALATA_L2: Alanine transaminase | L-Alanine + Pyridoxal 5'-phosphate → Pyridoxamine 5'-phosphate + Pyruvate | cytosol | - | WP_011840167.1 or WP_011841699.1 or (WP_011840167.1 and WP_011841699.1) | -
GLUCYS: Gamma-glutamylcysteine synthetase | ATP + L-Cysteine + L-Glutamate → ADP + Gamma-L-Glutamyl-L-cysteine + H+ + Phosphate | cytosol | 6.3.2.2 | - | -
GTHS: Glutathione synthetase | ATP + Gamma-L-Glutamyl-L-cysteine + Glycine → ADP + Reduced glutathione + H+ + Phosphate | cytosol | 6.3.2.3 | WP_080517254.1 | -
FALGTHLs: Formaldehyde glutathione ligase (spontaneous) | Formaldehyde + Reduced glutathione ⇌ Hydroxymethylglutathione | cytosol | 4.4.1.22 | none (spontaneous) | -
FALDH2: Formaldehyde dehydrogenase | Hydroxymethylglutathione + NAD+ ⇌ S-Formylglutathione + H+ + NADH | cytosol | 1.1.1, 1.1.1.284 | WP_011840887.1 | -
SFGTHi: S-Formylglutathione hydralase | S-Formylglutathione + H2O → Formate + Reduced glutathione + H+ | cytosol | 3.1.2.12 | WP_009561668.1 | -
GTHOr: Glutathione oxidoreductase | Oxidized glutathione + H+ + NADPH ⇌ 2 Reduced glutathione + NADP+ | cytosol | 1.8.1.7 | WP_011841372.1 | -
GLUTRS: Glutamyl-tRNA synthetase | ATP + L-Glutamate + TRNA (Glu) → AMP + L-Glutamyl-tRNA(Glu) + Diphosphate | cytosol | 6.1.1.24 | WP_011840551.1 or WP_011840919.1 or WP_011841679.1 | -
GLUTRR: Glutamyl-tRNA reductase | L-Glutamyl-tRNA(Glu) + H+ + NADPH → L-Glutamate 1-semialdehyde + NADP+ + TRNA (Glu) | cytosol | 1.2.1.70 | - | -
G1SAT: Glutamate-1-semialdehyde aminotransferase | L-Glutamate 1-semialdehyde ⇌ 5-Amino-4-oxopentanoate | cytosol | 5.4.3.8 | WP_011840250.1 | -
PPBNGS: Porphobilinogen synthase | 2 5-Amino-4-oxopentanoate → H+ + 2 H2O + Porphobilinogen | cytosol | 4.2.1.24 | WP_011841020.1 | -
HMBS: Hydroxymethylbilane synthase | H2O + 4 Porphobilinogen → Hydroxymethylbilane + 4 Ammonium | cytosol | 4.3.1.8 | - | -
UPP3S: Uroporphyrinogen-III synthase | Hydroxymethylbilane → H2O + Uroporphyrinogen III | cytosol | 4.2.1.75 | WP_011337778.1 | -
UPP3MT: Uroporphyrinogen methyltransferase | 2 S-Adenosyl-L-methionine + Uroporphyrinogen III → 2 S-Adenosyl-L-homocysteine + Dihydrosirohydrochlorin + H+ | cytosol | 2.1.1.107 | WP_011337778.1 or WP_011840457.1 | -
SHCHD2: Sirohydrochlorin dehydrogenase (NAD) | Dihydrosirohydrochlorin + NAD+ → H+ + NADH + Sirohydrochlorin | cytosol | 1.3.1.76 | WP_011337778.1 or WP_011840457.1 | -
SHCHF: Sirohydrochlorin ferrochelatase | Fe2+ + Sirohydrochlorin → 3 H+ + Siroheme | cytosol | 4.99.1.4 | WP_011337778.1 or WP_011840457.1 | -
UPPDC1: Uroporphyrinogen decarboxylase (uroporphyrinogen III) | 4 H+ + Uroporphyrinogen III → 4 CO2 + Coproporphyrinogen III | cytosol | 4.1.1.37 | WP_011841601.1 | -
CPPPGO: Coproporphyrinogen oxidase (O2 required) | Coproporphyrinogen III + 2 H+ + O2 → 2 CO2 + 2 H2O + Protoporphyrinogen IX | cytosol | 1.3.3.3 | WP_011841603.1 | -
PPPGO: Protoporphyrinogen oxidase (aerobic) | 1.5 O2 + Protoporphyrinogen IX → 3 H2O + Protoporphyrin | cytosol | 1.3.3.4 | WP_011841094.1 or WP_011841865.1 or WP_080517345.1 | -
FCLT: Ferrochelatase | Fe2+ + Protoporphyrin → 2 H+ + Protoheme | cytosol | 4.99.1.1 | WP_023003741.1 | -
CPPPGO2: Oxygen Independent coproporphyrinogen-III oxidase | 2 S-Adenosyl-L-methionine + Coproporphyrinogen III → 2 CO2 + 2 5'-Deoxyadenosine + 2 L-Methionine + Protoporphyrinogen IX | cytosol | 1.3.99.22 | WP_002720483.1 or WP_011841944.1 | -
5DOAN: 5'-deoxyadenosine nuclosidase | 5'-Deoxyadenosine + H2O → 5'-deoxyribose + Adenine | cytosol | - | - | -
OHPBAT: O-Phospho-4-hydroxy-L-threonine:2-oxoglutarate aminotransferase | L-Glutamate + 2-Oxo-3-hydroxy-4-phosphobutanoate ⇌ 2-Oxoglutarate + O-Phospho-4-hydroxy-L-threonine | cytosol | 2.6.1.52 | - | -
4HTHRS: 4-Hydroxy-L-threonine synthase | H2O + O-Phospho-4-hydroxy-L-threonine → 4-Hydroxy-L-threonine + Phosphate | cytosol | 4.2.3.1 | WP_011840384.1 | -
4HTHRK: 4-Hydroxy-L-threonine kinase | 4-Hydroxy-L-threonine + ATP → ADP + H+ + O-Phospho-4-hydroxy-L-threonine | cytosol | 2.7.1 | - | -
AMMQLT8: S-adenosylmethione:2-demthylmenaquinole methyltransferase (menaquinone 8) | 2-Demethylmenaquinol 8 + S-Adenosyl-L-methionine → S-Adenosyl-L-homocysteine + H+ + Menaquinol 8 | cytosol | 2.1.1.163 | WP_002720903.1 or WP_002721909.1 | -
BTS2: Biotin synthase (ala-L producing) | L-Cysteine + Dethiobiotin → L-Alanine + Biotin + 2 H+ | cytosol | - | WP_011840442.1 | -
BTS3r: Biotin synthase | Dethiobiotin + 2 Sulfur ⇌ Biotin + Hydrogen sulfide | cytosol | 2.8.1.6 | - | -
BTS4: Biotin synthase | S-Adenosyl-L-methionine + Dethiobiotin + Sulfur → Biotin + 5'-Deoxyadenosine + H+ + L-Methionine | cytosol | 2.8.1.6 | WP_011840442.1 | -
CPMPS: Cyclic pyranopterin monophosphate synthase | GTP + H2O → Cyclic pyranopterin monophosphate + Diphosphate | cytosol | 4.1.99.18 | - | -
MPTS: Molybdopterin synthase | Cyclic pyranopterin monophosphate + Cu2+ + 2 MoaD Protein with thiocarboxylate → 5 H+ + 2 MoaD Protein with carboxylate + Molybdopterin | cytosol | - | WP_011841850.1 and WP_011841851.1 | -
MPTSS: Molybdopterin synthase sulfurylase | ATP + H+ + MoaD Protein with carboxylate → MoaD Protein with bound AMP + Diphosphate | cytosol | - | - | -
MOADSUx: MoaD sulfuration (nadh, assumed) | IscS with bound sulfur + MoaD Protein with bound AMP + NADH → AMP + IscS sulfur acceptor protein + MoaD Protein with thiocarboxylate + NAD+ | cytosol | - | - | -
ICYSDS: ISC Cysteine desulfuration | L-Cysteine + IscS sulfur acceptor protein → L-Alanine + IscS with bound sulfur | cytosol | - | WP_011841438.1 or WP_011841501.1 | -
I2FE2SR: ISC [2Fe-2S] regeneration | [2Fe-1S] desulfurated iron-sulfur cluster + IscS with bound sulfur + IscU scaffold protein → 4 H+ + IscS sulfur acceptor protein + IscU with bound [2Fe-2S] cluster | cytosol | - | (WP_011841438.1 and WP_011841502.1) or (WP_011841501.1 and WP_011841502.1) | -
I2FE2SS2: ISC [2Fe-2S] Synthesis II | FADH2 + 2 Fe2+ + 2 IscS with bound sulfur + IscU with bound [2Fe-2S] cluster → FAD + 6 H+ + 2 IscS sulfur acceptor protein + IscU with two bound [2Fe-2S] clusters | cytosol | - | (WP_011841438.1 and WP_011841502.1) or (WP_011841501.1 and WP_011841502.1) | -
I4FE4SR: ISC [4Fe-4S] Reduction | FADH2 + 2 H+ + IscU with two bound [2Fe-2S] clusters → FAD + IscU with bound [4Fe-4S] cluster | cytosol | - | (WP_011841438.1 and WP_011841502.1) or (WP_011841501.1 and WP_011841502.1) | -
I4FE4ST: ISC [4Fe-4S] Transfer | 4 H+ + IscU with bound [4Fe-4S] cluster → [4Fe-4S] iron-sulfur cluster + IscU scaffold protein | cytosol | - | (WP_011841438.1 and WP_011841502.1) or (WP_011841501.1 and WP_011841502.1) | -
LIPOS: Lipoate synthase | [4Fe-4S] iron-sulfur cluster + 2 S-Adenosyl-L-methionine + H+ + NAD+ + Octanoate (protein bound) → [2Fe-2S] iron-sulfur cluster + 2 5'-Deoxyadenosine + 2 Fe2+ + Lipoate (protein bound) + 2 L-Methionine + NADH | cytosol | - | WP_002719936.1 | -
BTS5: Biotin synthase | [2Fe-2S] iron-sulfur cluster + S-Adenosyl-L-methionine + Dethiobiotin → [2Fe-1S] desulfurated iron-sulfur cluster + Biotin + 5'-Deoxyadenosine + H+ + L-Methionine | cytosol | - | WP_011840442.1 | -
S2FE2SR: SUF [2Fe-2S] regeneration | [2Fe-1S] desulfurated iron-sulfur cluster + ATP + H2O + SufBCD scaffold complex + SufSE with bound sulfur → ADP + 5 H+ + Phosphate + SufBCD with bound [2Fe-2S] cluster + SufSE sulfur acceptor complex | cytosol | - | WP_002720604.1 and WP_011337126.1 and WP_011841435.1 and WP_011841436.1 and WP_011841437.1 | -
S2FE2SS2: SUF [2Fe-2S] Synthesis II | ATP + FADH2 + 2 Fe2+ + H2O + SufBCD with bound [2Fe-2S] cluster + 2 SufSE with bound sulfur → ADP + FAD + 7 H+ + Phosphate + SufBCD with two bound [2Fe-2S] clusters + 2 SufSE sulfur acceptor complex | cytosol | - | - | -
S4FE4SR: SUF [4Fe-4S] Reduction | FADH2 + 2 H+ + SufBCD with two bound [2Fe-2S] clusters → FAD + SufBCD with bound [4Fe-4S] cluster | cytosol | - | WP_002720604.1 and WP_011841436.1 and WP_011841437.1 | -
S4FE4ST: SUF [4Fe-4S] Transfer | 4 H+ + SufBCD with bound [4Fe-4S] cluster → [4Fe-4S] iron-sulfur cluster + SufBCD scaffold complex | cytosol | - | WP_002720604.1 and WP_009563869.1 and WP_011841436.1 and WP_011841437.1 | -
SCYSDS: SUF Cysteine desulfuration | L-Cysteine + SufSE sulfur acceptor complex → L-Alanine + SufSE with bound sulfur | cytosol | - | WP_011337126.1 and WP_011841435.1 | -
S2FE2ST: SUF [2Fe-2S] Transfer | 4 H+ + SufBCD with bound [2Fe-2S] cluster → [2Fe-2S] iron-sulfur cluster + SufBCD scaffold complex | cytosol | - | WP_002720604.1 and WP_009563869.1 and WP_011841436.1 and WP_011841437.1 | -
I2FE2ST: ISC [2Fe-2S] Transfer | 4 H+ + IscU with bound [2Fe-2S] cluster → [2Fe-2S] iron-sulfur cluster + IscU scaffold protein | cytosol | - | (WP_011841438.1 and WP_011841502.1) or (WP_011841501.1 and WP_011841502.1) | -
MPTAT: Molybdopterin adenylyltransferase | ATP + H+ + Molybdopterin → Adenylated molybdopterin + Diphosphate | cytosol | 2.7.7.75 | WP_011840380.1 | -
BMOCOS: Bis-molybdenum cofactor synthase | Molybdenum cofactor + Adenylated molybdopterin → AMP + Bis-molybdenum cofactor + Cu2+ | cytosol | - | WP_011840554.1 | -
BMOGDS1: Bis-molybdopterin guanine dinucleotide synthase (single GDP) | Bis-molybdenum cofactor + GTP + H+ → Bis-molybdopterin mono-guanine dinucleotide + Diphosphate | cytosol | - | WP_011841634.1 or WP_011841635.1 or WP_011841858.1 or (WP_011841634.1 and WP_011841635.1) | -
BMOGDS2: Bis-molybdopterin guanine dinucleotide synthase | Bis-molybdopterin mono-guanine dinucleotide + GTP + H+ → Bis-molybdopterin guanine dinucleotide + Diphosphate | cytosol | - | WP_011841634.1 or WP_011841635.1 or WP_011841858.1 or (WP_011841634.1 and WP_011841635.1) | -
MOCOS: Molybdenum cofactor synthase | 2 H+ + Molybdate + Adenylated molybdopterin → AMP + Cu2+ + H2O + Molybdenum cofactor | cytosol | - | WP_011840554.1 | -
DB4PS: 3,4-Dihydroxy-2-butanone-4-phosphate synthase | D-Ribulose 5-phosphate → 3,4-dihydroxy-2-butanone 4-phosphate + Formate + H+ | cytosol | 4.1.99.12 | WP_009561762.1 or WP_011841714.1 | -
RBFSa: Riboflavin synthase | 4-(1-D-Ribitylamino)-5-aminouracil + 3,4-dihydroxy-2-butanone 4-phosphate → 6,7-Dimethyl-8-(1-D-ribityl)lumazine + 2 H2O + Phosphate | cytosol | 2.5.1.78 | WP_011841647.1 | -
RBFSb: Riboflavin synthase | 2 6,7-Dimethyl-8-(1-D-ribityl)lumazine → 4-(1-D-Ribitylamino)-5-aminouracil + Riboflavin | cytosol | 2.5.1.9 | WP_011841650.1 | -
RBFK: Riboflavin kinase | ATP + Riboflavin → ADP + FMN + H+ | cytosol | 2.7.1.26 | WP_011840724.1 or WP_011841749.1 | -
FMNAT: FMN adenylyltransferase | ATP + FMN + H+ → FAD + Diphosphate | cytosol | 2.7.7.2 | WP_011840724.1 | -
FMNRx: FMN reductase | FMN + H+ + NADH → Reduced FMN + NAD+ | cytosol | 1.5.1.42 | WP_009562131.1 or WP_011842658.1 | -
DHNCOAS: 1,4-dihydroxy-2-napthoyl-CoA synthase | H+ + O-Succinylbenzoyl-CoA → 1,4-dihydroxy-2-napthoyl-CoA + H2O | cytosol | - | - | -
DHNCOAT: 1,4-dihydroxy-2-napthoyl-CoA thioesterase | 1,4-dihydroxy-2-napthoyl-CoA + H2O → CoA + 1,4-Dihydroxy-2-naphthoate + H+ | cytosol | - | WP_011338403.1 | -
E4PD: Erythrose 4-phosphate dehydrogenase | D-Erythrose 4-phosphate + H2O + NAD+ ⇌ 4-Phospho-D-erythronate + 2 H+ + NADH | cytosol | 1.2.1.72 | WP_002720117.1 | -
PERD: Erythronate 4-phosphate (4per) dehydrogenase | 4-Phospho-D-erythronate + NAD+ ⇌ H+ + NADH + 2-Oxo-3-hydroxy-4-phosphobutanoate | cytosol | 1.1.1.290 | - | -
FADRx: FAD reductase | FAD + H+ + NADH → FADH2 + NAD+ | cytosol | 1.5.1.45 | WP_011841584.1 | -
GDPDPK: GDP diphosphokinase | ATP + GDP → AMP + H+ + Guanosine 3',5'-bis(diphosphate) | cytosol | 2.7.6.5 | WP_009561565.1 | -
PPGPPDP: Guanosine-3',5'-bis(diphosphate) 3'-diphosphatase | H2O + Guanosine 3',5'-bis(diphosphate) → GDP + Diphosphate | cytosol | 3.1.7.2 | WP_009561565.1 | -
GTPCI: GTP cyclohydrolase I | GTP + H2O → 2-Amino-4-hydroxy-6-(erythro-1,2,3-trihydroxypropyl)dihydropteridine triphosphate + Formate + H+ | cytosol | 3.5.4.16 | WP_002722743.1 | -
DNTPPA: Dihydroneopterin triphosphate pyrophosphatase | 2-Amino-4-hydroxy-6-(erythro-1,2,3-trihydroxypropyl)dihydropteridine triphosphate + H2O → Dihydroneopterin monophosphate + H+ + Diphosphate | cytosol | 3.6.1.67 | WP_011840121.1 or WP_011841607.1 or WP_011841769.1 | -
DNMPPA: Dihydroneopterin monophosphate dephosphorylase | Dihydroneopterin monophosphate + H2O → Dihydroneopterin + Phosphate | cytosol | 3.6.1.- | WP_011840121.1 or WP_011841607.1 or WP_011841769.1 | -
DHNPA2r: Dihydroneopterin aldolase reversible | Dihydroneopterin ⇌ 6-hydroxymethyl dihydropterin + Glycolaldehyde | cytosol | 4.1.2.25 | WP_002720727.1 | -
HPPK2: 6-hydroxymethyl-dihydropterin pyrophosphokinase | 6-hydroxymethyl dihydropterin + ATP → 6-hydroxymethyl-dihydropterin pyrophosphate + AMP + H+ | cytosol | 2.7.6.3 | WP_080517251.1 | -
GTPCII2: GTP cyclohydrolase II (25drapp) | GTP + 3 H2O → 2,5-Diamino-6-(ribosylamino)-4-(3H)-pyrimidinone 5'-phosphate + Formate + 2 H+ + Diphosphate | cytosol | 3.5.4.25 | WP_009561762.1 or WP_011841714.1 | -
DHPPDA2: Diaminohydroxyphosphoribosylaminopryrimidine deaminase (25drapp) | 2,5-Diamino-6-(ribosylamino)-4-(3H)-pyrimidinone 5'-phosphate + H+ + H2O → 5-Amino-6-(5'-phosphoribosylamino)uracil + Ammonium | cytosol | 3.5.4.26 | WP_011841402.1 | -
APRAUR: 5-amino-6-(5-phosphoribosylamino)uracil reductase | 5-Amino-6-(5'-phosphoribosylamino)uracil + H+ + NADPH → 5-Amino-6-(5'-phosphoribitylamino)uracil + NADP+ | cytosol | 1.1.1.193 | WP_011841402.1 | -
PMDPHT: Pyrimidine phosphatase | 5-Amino-6-(5'-phosphoribitylamino)uracil + H2O → 4-(1-D-Ribitylamino)-5-aminouracil + Phosphate | cytosol | 3.1.3.- | - | -
GTPDPK: GTP diphosphokinase | ATP + GTP → AMP + Guanosine 3'-diphosphate 5'-triphosphate + H+ | cytosol | 2.7.6.5 | WP_009561565.1 | -
GDPTPDP: Guanosine 3'-diphosphate 5'-triphosphate 3'-diphosphatase | Guanosine 3'-diphosphate 5'-triphosphate + H2O → GTP + Diphosphate | cytosol | 3.1.7.2 | WP_009561565.1 | -
HETZK: Hydroxyethylthiazole kinase | 4-Methyl-5-(2-hydroxyethyl)-thiazole + ATP → 4-Methyl-5-(2-phosphoethyl)-thiazole + ADP + H+ | cytosol | 2.7.1.50 | WP_011841584.1 | -
TMPPP: Thiamine-phosphate diphosphorylase | 2-Methyl-4-amino-5-hydroxymethylpyrimidine diphosphate + 4-Methyl-5-(2-phosphoethyl)-thiazole + H+ → Diphosphate + Thiamin monophosphate | cytosol | 2.5.1.3 | WP_002723403.1 or WP_011841583.1 | -
TMPK: Thiamine-phosphate kinase | ATP + Thiamin monophosphate → ADP + Thiamine diphosphate | cytosol | 2.7.4.16 | - | -
HMPK1: Hydroxymethylpyrimidine kinase (ATP) | 4-Amino-5-hydroxymethyl-2-methylpyrimidine + ATP → 4-Amino-2-methyl-5-phosphomethylpyrimidine + ADP + H+ | cytosol | 2.7.1.49 | WP_002723403.1 or WP_011840439.1 or WP_011841582.1 | -
PMPK: Phosphomethylpyrimidine kinase | 4-Amino-2-methyl-5-phosphomethylpyrimidine + ATP → 2-Methyl-4-amino-5-hydroxymethylpyrimidine diphosphate + ADP | cytosol | 2.7.4.7 | WP_002723403.1 or WP_011841582.1 | -
LIPOCT: Lipoyl(octanoyl) transferase | H+ + Octanoyl-ACP (n-C8:0ACP) → Acyl carrier protein + Octanoate (protein bound) | cytosol | - | WP_002722793.1 | -
MOHMT: 3-methyl-2-oxobutanoate hydroxymethyltransferase | 3-Methyl-2-oxobutanoate + H2O + 5,10-Methylenetetrahydrofolate → 2-Dehydropantoate + 5,6,7,8-Tetrahydrofolate | cytosol | 2.1.2.11 | WP_009563678.1 | -
DPR: 2-dehydropantoate 2-reductase | 2-Dehydropantoate + H+ + NADPH → NADP+ + (R)-Pantoate | cytosol | 1.1.1.169 | WP_002722768.1 | -
PANTS: Pantothenate synthase | Beta-Alanine + ATP + (R)-Pantoate → AMP + H+ + (R)-Pantothenate + Diphosphate | cytosol | 6.3.2.1 | WP_011840335.1 | -
PNTK: Pantothenate kinase | ATP + (R)-Pantothenate → D-4'-Phosphopantothenate + ADP + H+ | cytosol | 2.7.1.33 | WP_009564427.1 | -
PPNCL2: Phosphopantothenate-cysteine ligase | D-4'-Phosphopantothenate + CTP + L-Cysteine → N-((R)-4-Phosphopantothenoyl)-L-cysteine + CMP + H+ + Diphosphate | cytosol | 6.3.2.5 | WP_011841541.1 | -
PPCDC: Phosphopantothenoylcysteine decarboxylase | N-((R)-4-Phosphopantothenoyl)-L-cysteine + H+ → CO2 + Pantetheine 4'-phosphate | cytosol | 4.1.1.36 | WP_011841541.1 | -
PTPATi: Pantetheine-phosphate adenylyltransferase | ATP + H+ + Pantetheine 4'-phosphate → Dephospho-CoA + Diphosphate | cytosol | 2.7.7.3 | WP_002720119.1 | -
DPCOAK: Dephospho-CoA kinase | ATP + Dephospho-CoA → ADP + CoA + H+ | cytosol | 2.7.1.24 | WP_011841954.1 | -
NADDP: NAD diphosphatase | H2O + NAD+ → AMP + 2 H+ + NMN | cytosol | 3.6.1.9 | WP_011840916.1 or WP_011841616.1 | -
NADK: NAD kinase | ATP + NAD+ → ADP + H+ + NADP+ | cytosol | 2.7.1.23 | WP_002721011.1 | -
NADS1: NAD synthase (nh3) | ATP + Deamino-NAD+ + Ammonium → AMP + H+ + NAD+ + Diphosphate | cytosol | 6.3.1.5 | WP_011840379.1 or WP_011840742.1 | -
NNAM: Nicotinamidase | H2O + Nicotinamide → Nicotinate + Ammonium | cytosol | 3.5.1.19 | WP_002721958.1 | -
NAMNPP: Nicotinic acid mononucleotide pyrophosphorylase | ATP + H2O + Nicotinate + 5-Phospho-alpha-D-ribose 1-diphosphate → ADP + Nicotinate D-ribonucleotide + Phosphate + Diphosphate | cytosol | 6.3.4.21 | WP_011840125.1 | -
PYDXK: Pyridoxal kinase | ATP + Pyridoxal → ADP + H+ + Pyridoxal 5'-phosphate | cytosol | 2.7.1.35 | WP_011840439.1 | -
PYDXNK: Pyridoxine kinase | ATP + Pyridoxine → ADP + H+ + Pyridoxine 5'-phosphate | cytosol | 2.7.1.35 | WP_011840439.1 | -
RNMK: Ribosylnicotinamide kinase | ATP + N Ribosylnicotinamide C11H15N2O5 → ADP + H+ + NMN | cytosol | 2.7.1.22 | WP_011842346.1 | -
ASPO6: L-aspartate oxidase | L-Aspartate + O2 → H+ + Hydrogen peroxide + Iminoaspartate | cytosol | 1.4.3.16 | - | -
QULNS: Quinolinate synthase | Dihydroxyacetone phosphate + Iminoaspartate → 2 H2O + Phosphate + Quinolinate | cytosol | 2.5.1.72 | - | -
NNDPR: Nicotinate-nucleotide diphosphorylase (carboxylating) | 2 H+ + 5-Phospho-alpha-D-ribose 1-diphosphate + Quinolinate → CO2 + Nicotinate D-ribonucleotide + Diphosphate | cytosol | 2.4.2.19 | - | -